Citrate cycle (TCA cycle) in [Ruminococcus] lactaris
Subsystem of 46228.0 (lanl/friendlyNets), a genome-scale metabolic model of [Ruminococcus] lactaris. It holds 6 reactions and 6 genes.
The model file names no subsystems; reactions are grouped by the subsystem or pathway that their identifiers have in BiGG, VMH, KEGG or MetaCyc, so a group may be only a fragment of its pathway.

1. (S)-malate hydro-lyase (fumarate-forming), EC 4.2.1.2
   L-Malate <=> H2O + Fumarate  (cytosol)
   Genes: WP_270188046.1 or WP_023920405.1

2. Isocitrate:NADP+ oxidoreductase (decarboxylating), EC 1.1.1.42
   Isocitrate + NADP <=> NADPH + H+ + Oxalosuccinate  (cytosol)
   Genes: WP_023923312.1

3. oxalosuccinate carboxy-lyase (2-oxoglutarate-forming), EC 1.1.1.42, 4.1.1.-
   Oxalosuccinate + H+ => 2-Oxoglutarate + CO2  (cytosol)
   Genes: WP_023923312.1

4. isocitrate hydro-lyase (cis-aconitate-forming), EC 4.2.1.3
   Isocitrate <=> cis-Aconitate + H2O  (cytosol)
   Genes: WP_270187961.1

5. citrate hydro-lyase (cis-aconitate-forming), EC 4.2.1.3, 4.2.1.4
   Citrate <=> H2O + cis-Aconitate  (cytosol)
   Genes: WP_270187961.1

6. acetyl-CoA:oxaloacetate C-acetyltransferase (thioester-hydrolysing), EC 2.3.3.1, 2.3.3.16, 2.3.3.3
   H2O + Acetyl-CoA + Oxaloacetate => CoA + H+ + Citrate  (cytosol)
   Genes: WP_118278849.1 or WP_118212507.1